Pyrimidine catabolism in Bacillus cereus BAG1O 1
Subsystem of AGORA2 Bacillus cereus BAG1O 1, a genome-scale metabolic model of Bacillus cereus BAG1O 1, version 2.01. It holds 21 reactions and 34 genes.

1. ATP:2-deoxy-5-hydroxymethylcytidine-5-diphosphate phosphotransferase
   2-Deoxy-5-hydroxymethylcytidine-5-diphosphate + ATP ⇌ 2-Deoxy-5-hydroxymethylcytidine-5-triphosphate + ADP  (cytosol)
   Genes: WP_000415879.1

2. Cytosine Deaminase, EC 3.5.4.1
   cytosine + H2O + H+ → Ammonium + uracil  (cytosol)
   Genes: IC7_RS07645

3. Pyrimidine-Nucleoside Phosphorylase (Uracil), EC 2.4.2.2, 2.4.2.3
   phosphate + Uridine ⇌ alpha-D-Ribose 1-phosphate + uracil  (cytosol)
   Genes: IC7_RS21230 or WP_001983022.1 or WP_001243088.1 or IC7_RS05645

4. pyrimidine nucleoside phosphorylase cytosine, EC 2.4.2.2
   cytosine + alpha-D-Ribose 1-phosphate ⇌ Cytidine + phosphate  (cytosol)
   Genes: WP_001983022.1 or IC7_RS21230 or IC7_RS05645 or WP_001243088.1

5. Cytidine Deaminase, EC 3.5.4.5
   Cytidine + H2O + H+ → Ammonium + Uridine  (cytosol)
   Genes: (IC7_RS06730 or WP_000358534.1 or IC7_RS21235 or WP_001086292.1) or IC7_RS06135

6. dCTP aminohydrolase (dUMP-forming)
   dCTP + 2 H2O → dUMP + Ammonium + Diphosphate  (cytosol)
   Genes: WP_000358534.1 or IC7_RS06730 or WP_001086292.1 or IC7_RS21235

7. 5-Nucleotidase (dUMP), EC 3.1.3.5, 3.1.3.89
   dUMP + H2O → Deoxyuridine + phosphate  (cytosol)
   Genes: IC7_RS17145 or IC7_RS27600 or IC7_RS05720

8. NAD dependent dihydoorotic acid dehydrogenase
   (S)-dihydroorotate + NAD+ → H+ + NADH + Orotate  (cytosol)
   Genes: 1053167.3.4617_11.peg or 1053167.3.4618_10.peg

9. Dihydropyrimidinase (5, 6-Dihydrouracil), EC 3.5.2.2
   5,6-dihydrouracil + H2O → N-carbamoyl-beta-alaninate + H+  (cytosol)
   Genes: IC7_RS02160 or IC7_RS28250 or IC7_RS25055 or IC7_RS22985

10. DUTP Diphosphatase, EC 3.6.1.-, 3.6.1.23, 3.6.1.9
   dUTP + H2O → dUMP + H+ + Diphosphate  (cytosol)
   Genes: (IC7_RS01220 or WP_000776946.1) or (IC7_RS25155 or IC7_RS15485 or WP_001011951.1 or WP_000010617.1 or WP_000796259.1 or IC7_RS13680 or IC7_RS19095 or WP_001279952.1)

11. 5-Methylcytosine aminohydrolase, EC 3.5.4.1
   5-Methylcytosine + H2O + H+ → Ammonium + Thymine  (cytosol)
   Genes: IC7_RS07645

12. 5, 6-Dihydrothymine:NAD+ Oxidoreductase, EC 1.3.1.1
   H+ + NADH + Thymine → 5,6-dihydrothymine + NAD+  (cytosol)
   Genes: IC7_RS26785 or WP_000335160.1

13. Dihydropyrimidinase (Dihydrothymine), EC 3.5.2.2
   5,6-dihydrothymine + H2O → 3-Ureidoisobutyrate + H+  (cytosol)
   Genes: IC7_RS02160 or IC7_RS28250 or IC7_RS25055 or IC7_RS22985

14. 5-Nucleotidase (UMP), EC 3.1.3.5
   H2O + UMP → phosphate + Uridine  (cytosol)
   Genes: IC7_RS05720 or IC7_RS27600 or IC7_RS17145

15. 5-Nucleotidase (CMP), EC 3.1.3.5, 3.1.3.91
   CMP + H2O → Cytidine + phosphate  (cytosol)
   Genes: IC7_RS17145 or IC7_RS27600 or IC7_RS05720

16. 5-Nucleotidase (dTMP), EC 3.1.3.35, 3.1.3.5, 3.1.3.89
   dTMP + H2O → phosphate + Thymidine  (cytosol)
   Genes: IC7_RS17145 or IC7_RS27600 or IC7_RS05720

17. 5, 6-Dihydrouracil:NAD+ Oxidoreductase, EC 1.3.1.1
   5,6-dihydrouracil + NAD+ → H+ + NADH + uracil  (cytosol)
   Genes: WP_000335160.1 or IC7_RS26785

18. dCMP deaminase irreversible
   dCMP + H2O + H+ → dUMP + Ammonium  (cytosol)
   Genes: IC7_RS06855

19. Deoxycytidine Deaminase, EC 3.5.4.5
   Deoxycytidine + H2O + H+ → Deoxyuridine + Ammonium  (cytosol)
   Genes: (IC7_RS06730 or WP_000358534.1 or IC7_RS21235 or WP_001086292.1) or IC7_RS06135

20. 5-Nucleotidase (dCMP), EC 3.1.3.5, 3.1.3.89
   dCMP + H2O → Deoxycytidine + phosphate  (cytosol)
   Genes: IC7_RS05720 or IC7_RS17145 or IC7_RS27600

21. ATP:Deoxycitidine 5-Phosphotransferase, EC 2.7.1.74
   ATP + Deoxycytidine → ADP + dCMP + H+  (cytosol)
   Genes: WP_001053582.1